Path2Models BMID000000141732: C5-Branched dibasic acid metabolism
Organism: Pasteurella multocida (strain HN06)
5 reactions and 9 genes.
The model assigns no subsystems; reactions are grouped by the KEGG pathway of their KEGG reaction, so a group may be only a fragment of its pathway. Arrows are two-way because the pipeline did not curate directions.

reaction | equation | compartment | EC | gene rule | PMID
MNXR15483_i: R03898 | H2O + citraconate(2-) <-> D-erythro-3-methylmalate(2-) | intracellular | 4.2.1.35 | PMCN06_1362 or PMCN06_1363 | -
MNXR14719_i: (2R,3S)-3-methylmalate:NAD+ oxidoreductase | NADH(2-) + CO(2) + 2-oxobutanoate <-> D-erythro-3-methylmalate(2-) + NAD(+) | intracellular | 1.1.1.85, 1.1.1.n5 | PMCN06_1361 | -
MNXR7636_i: (R)-2-Methylmalate hydro-lyase | H2O + citraconate(2-) <-> D-citramalate(2-) | intracellular | 4.2.1.35 | PMCN06_1362 or PMCN06_1363 | -
MNXR392_i: pyruvate:pyruvate acetaldehydetransferase (decarboxylating) | H(+) + 2 pyruvate <-> CO(2) + 2-acetyllactate | intracellular | 2.2.1.6, 4.1.3.18 | PMCN06_0946 or PMCN06_0947 or PMCN06_1893 or PMCN06_1894 | -
MNXR3139_i: Itaconate:CoA ligase (ADP-forming) | CoA + itaconate(2-) + ATP <-> itaconyl-CoA(5-) + ADP + phosphate | intracellular | 6.2.1.5 | PMCN06_1011 or PMCN06_1012 | -